Transport, extracellular in Streptococcus pneumoniae INV200
Subsystem of AGORA2 Streptococcus pneumoniae INV200, a genome-scale metabolic model of Streptococcus pneumoniae INV200, version 2.01. It holds 141 reactions and 117 genes.

1. 4-aminobenzoic acid transport via proton symport (4ABZt2)
   4-Aminobenzoate [extracellular space] + H+ [extracellular space] => 4-Aminobenzoate [cytosol] + H+ [cytosol]

2. Acetaldehyde Reversible Transport (ACALDt)
   Acetaldehyde [extracellular space] <=> Acetaldehyde [cytosol]
   MetaNetX MNXR95212

3. N-acetylglucosamine transport via proton symport irreversible (ACGAMt2)
   N-acetyl-D-glucosamine [extracellular space] + H+ [extracellular space] => N-acetyl-D-glucosamine [cytosol] + H+ [cytosol]

4. N-Acetyl-D-glucosamine transport via PEP:Pyr PTS (ACGApts), EC 2.7.1.69
   N-acetyl-D-glucosamine [extracellular space] + Phosphoenolpyruvate [cytosol] => N-acetyl-D-glucosamine 6-phosphate(2-) [cytosol] + Pyruvate [cytosol]
   Genes: SPNINV200_RS08030 and SPNINV200_RS08030 and SPNINV200_RS05640 and unknown gene
   MetaNetX MNXR81468

5. N-acetylneuraminic acid uptake via ABC transporter (ACNAMabc)
   N-acetylneuraminate [extracellular space] + ATP [cytosol] + H2O [cytosol] => N-acetylneuraminate [cytosol] + ADP [cytosol] + H+ [cytosol] + phosphate [cytosol]

6. acetate transporter (ACtr)
   Acetate [extracellular space] <=> Acetate [cytosol]

7. adenine transport in via proton symport (ADEt2)
   Adenine [extracellular space] + H+ [extracellular space] => Adenine [cytosol] + H+ [cytosol]

8. L-alanyl-L-aspartate transport via ABC system (ALAASPabc)
   L-alanyl-L-aspartate [extracellular space] + ATP [cytosol] + H2O [cytosol] => ADP [cytosol] + L-alanyl-L-aspartate [cytosol] + H+ [cytosol] + phosphate [cytosol]
   Genes: SPNINV200_RS09065 or SPNINV200_RS09075 or SPNINV200_RS09070 or (SPNINV200_RS01750 or SPNINV200_RS07285 or SPNINV200_RS04035 or SPNINV200_RS11360 or SPNINV200_RS09085)
   MetaNetX MNXR66728

9. L-alanyl-L-glutamine transport via ABC system (ALAGLNabc)
   L-alanyl-L-glutamine [extracellular space] + ATP [cytosol] + H2O [cytosol] => ADP [cytosol] + L-alanyl-L-glutamine [cytosol] + H+ [cytosol] + phosphate [cytosol]
   Genes: SPNINV200_RS09065 or SPNINV200_RS09075 or SPNINV200_RS09070 or (SPNINV200_RS04035 or SPNINV200_RS09085 or SPNINV200_RS11360 or SPNINV200_RS01750 or SPNINV200_RS07285)
   MetaNetX MNXR66733

10. L-alanyl-L-glutamate transport via ABC system (ALAGLUabc)
   L-alanyl-L-glutamate [extracellular space] + ATP [cytosol] + H2O [cytosol] => ADP [cytosol] + L-alanyl-L-glutamate [cytosol] + H+ [cytosol] + phosphate [cytosol]
   Genes: SPNINV200_RS09065 or SPNINV200_RS09075 or SPNINV200_RS09070 or (SPNINV200_RS07285 or SPNINV200_RS01750 or SPNINV200_RS11360 or SPNINV200_RS09085 or SPNINV200_RS04035)
   MetaNetX MNXR27782

11. L-alanylglycine transport via ABC system (ALAGLYabc)
   L-alanylglycine [extracellular space] + ATP [cytosol] + H2O [cytosol] => ADP [cytosol] + L-alanylglycine [cytosol] + H+ [cytosol] + phosphate [cytosol]
   Genes: SPNINV200_RS09065 or SPNINV200_RS09075 or SPNINV200_RS09070 or (SPNINV200_RS01750 or SPNINV200_RS07285 or SPNINV200_RS11360 or SPNINV200_RS09085 or SPNINV200_RS04035)
   MetaNetX MNXR66734

12. L-alanyl-L-histidine transport via ABC system (ALAHISabc)
   L-alanyl-L-histidine [extracellular space] + ATP [cytosol] + H2O [cytosol] => ADP [cytosol] + L-alanyl-L-histidine [cytosol] + H+ [cytosol] + phosphate [cytosol]
   Genes: SPNINV200_RS09065 or SPNINV200_RS09075 or SPNINV200_RS09070 or (SPNINV200_RS04035 or SPNINV200_RS09085 or SPNINV200_RS11360 or SPNINV200_RS01750 or SPNINV200_RS07285)
   MetaNetX MNXR66735

13. L-alanyl-L-leucine transport via ABC system (ALALEUabc)
   L-alanyl-L-leucine [extracellular space] + ATP [cytosol] + H2O [cytosol] => ADP [cytosol] + L-alanyl-L-leucine [cytosol] + H+ [cytosol] + phosphate [cytosol]
   Genes: SPNINV200_RS09065 or SPNINV200_RS09075 or SPNINV200_RS09070 or (SPNINV200_RS09085 or SPNINV200_RS11360 or SPNINV200_RS04035 or SPNINV200_RS07285 or SPNINV200_RS01750)
   MetaNetX MNXR66736

14. L-alanyl-L-threonine transport via ABC system (ALATHRabc)
   L-alanyl-L-threonine [extracellular space] + ATP [cytosol] + H2O [cytosol] => ADP [cytosol] + L-alanyl-L-threonine [cytosol] + H+ [cytosol] + phosphate [cytosol]
   Genes: SPNINV200_RS09065 or SPNINV200_RS09075 or SPNINV200_RS09070 or (SPNINV200_RS07285 or SPNINV200_RS01750 or SPNINV200_RS04035 or SPNINV200_RS09085 or SPNINV200_RS11360)
   MetaNetX MNXR79909

15. L-Alanine Reversible Transport via Proton Symport (ALAt2r)
   L-alanine [extracellular space] + H+ [extracellular space] <=> L-alanine [cytosol] + H+ [cytosol]
   MetaNetX MNXR95704

16. arbutin transport via PEP:Pyr PTS (ARBTpts)
   Arbutin [extracellular space] + Phosphoenolpyruvate [cytosol] => Arbutin 6-phosphate [cytosol] + Pyruvate [cytosol]
   Genes: SPNINV200_RS02740 and SPNINV200_RS05640 and unknown gene and SPNINV200_RS02740 and SPNINV200_RS02740
   MetaNetX MNXR27756

17. L-arabinose transport via ABC system (ARBabc), EC 3.6.3.17
   L-arabinose [extracellular space] + ATP [cytosol] + H2O [cytosol] => ADP [cytosol] + L-arabinose [cytosol] + H+ [cytosol] + phosphate [cytosol]
   Genes: ((SPNINV200_RS09105 or SPNINV200_RS08595) and (SPNINV200_RS09110 or SPNINV200_RS00455) and SPNINV200_RS09115) or SPNINV200_RS07550
   MetaNetX MNXR774

18. L-arginine transport via ABC system (ARGabc), EC 3.6.3.21
   L-arginine [extracellular space] + ATP [cytosol] + H2O [cytosol] => ADP [cytosol] + L-arginine [cytosol] + H+ [cytosol] + phosphate [cytosol]
   Genes: 869216.3.471_30.peg or 869216.3.823_30.peg
   MetaNetX MNXR785

19. Y+Lat2 Utilized Transport (r1667)
   L-arginine [extracellular space] + Ornithine [cytosol] <=> L-arginine [cytosol] + Ornithine [extracellular space]
   Genes: 869216.3.2215.peg
   MetaNetX MNXR30738

20. L arginine transport in via proton symport (ARGt2)
   L-arginine [extracellular space] + H+ [extracellular space] => L-arginine [cytosol] + H+ [cytosol]
   MetaNetX MNXR786

21. L-asparagine reversible transport via proton symport (ASNt2r)
   L-asparagine [extracellular space] + H+ [extracellular space] <=> L-asparagine [cytosol] + H+ [cytosol]
   MetaNetX MNXR849

22. L-aspartate reversible transport via proton symport (ASPt2r)
   L-aspartate [extracellular space] + H+ [extracellular space] <=> L-aspartate [cytosol] + H+ [cytosol]
   MetaNetX MNXR873

23. Calcium transport via proton antiport, irreversible (CAt4i)
   calcium(2+) [extracellular space] + H+ [cytosol] => calcium(2+) [cytosol] + H+ [extracellular space]
   MetaNetX MNXR1036

24. cadmium transport out via ABC system (CD2abc1), EC 3.6.3.3, 3.6.3.46
   ATP [cytosol] + Cadmium [cytosol] + H2O [cytosol] => ADP [cytosol] + Cadmium [extracellular space] + H+ [cytosol] + phosphate [cytosol]
   Genes: SPNINV200_RS03440 or SPNINV200_RS10370
   MetaNetX MNXR19981

25. cadmium transport out via antiport, reversible (CD2t6r)
   Cadmium [cytosol] + H+ [extracellular space] + potassium [extracellular space] <=> Cadmium [extracellular space] + H+ [cytosol] + potassium [cytosol]
   Genes: SPNINV200_RS08910
   MetaNetX MNXR79902

26. potassium transport via uniport reversible (facilitated diffusion) (Kt1r)
   potassium [extracellular space] <=> potassium [cytosol]
   MetaNetX MNXR3189

27. potassium proton antiporter irreversible (Kt3)
   H+ [extracellular space] + potassium [cytosol] => H+ [cytosol] + potassium [extracellular space]
   Genes: (SPNINV200_RS02265 or SPNINV200_RS00405) or (SPNINV200_RS02270 or SPNINV200_RS00410)

28. Zinc transport out via antiport (ZN2t4)
   H+ [extracellular space] + potassium [extracellular space] + Zinc [cytosol] <=> H+ [cytosol] + potassium [cytosol] + Zinc [extracellular space]
   Genes: SPNINV200_RS08910
   MetaNetX MNXR27629

29. zinc transport via ABC system (ZNabc), EC 3.6.3.5
   ATP [cytosol] + H2O [cytosol] + Zinc [extracellular space] => ADP [cytosol] + H+ [cytosol] + phosphate [cytosol] + Zinc [cytosol]
   Genes: SPNINV200_RS10730 and unknown gene and SPNINV200_RS10725
   MetaNetX MNXR5385

30. cellobiose transport via PEPPyr PTS (CELBpts)
   cellobiose [extracellular space] + Phosphoenolpyruvate [cytosol] => 6-Phospho-beta-D-glucosyl-(1,4)-D-glucose [cytosol] + Pyruvate [cytosol]
   Genes: ((SPNINV200_RS08670 or SPNINV200_RS09905 or SPNINV200_RS01240) and (SPNINV200_RS01250 or SPNINV200_RS08685 or SPNINV200_RS09895 or SPNINV200_RS08665)) or (SPNINV200_RS09900 or SPNINV200_RS01245 or SPNINV200_RS08675)
   MetaNetX MNXR66727

31. L-cysteinylglycine transport via ABC system (CGLYabc)
   ATP [cytosol] + L-cysteinylglycine [extracellular space] + H2O [cytosol] => ADP [cytosol] + L-cysteinylglycine [cytosol] + H+ [cytosol] + phosphate [cytosol]
   Genes: SPNINV200_RS09065 or SPNINV200_RS09075 or SPNINV200_RS09070 or (SPNINV200_RS01750 or SPNINV200_RS07285 or SPNINV200_RS04035 or SPNINV200_RS09085 or SPNINV200_RS11360)
   MetaNetX MNXR1130

32. CO2 Transporter via Diffusion (CO2t)
   CO2 [extracellular space] <=> CO2 [cytosol]
   MetaNetX MNXR96810

33. cobalt transport in/out via permease (no H+) (COBALTt5)
   Co2+ [cytosol] <=> Co2+ [extracellular space]
   Genes: SPNINV200_RS08375 or SPNINV200_RS00945
   MetaNetX MNXR82021

34. L-cysteine transport via ABC system (CYSabc), EC 3.6.3.21
   ATP [cytosol] + L-cysteine [extracellular space] + H2O [cytosol] => ADP [cytosol] + L-cysteine [cytosol] + H+ [cytosol] + phosphate [cytosol]
   Genes: 869216.3.1482_20.peg or 869216.3.174_19.peg or 869216.3.176_19.peg or 869216.3.625_19.peg
   MetaNetX MNXR1366

35. M-diaminopimelic acid ABC transport (DAPabc)
   meso-2,6-Diaminoheptanedioate [extracellular space] + ATP [cytosol] + H2O [cytosol] => meso-2,6-Diaminoheptanedioate [cytosol] + ADP [cytosol] + H+ [cytosol] + phosphate [cytosol]
   MetaNetX MNXR1433

36. Gemcitabine (2,2-difluorodeoxycytidine) Purine nucleoside ABC transporter (DFDCYTDabc)
   ATP [cytosol] + Gemcitabine [extracellular space] + H2O [cytosol] => ADP [cytosol] + Gemcitabine [cytosol] + H+ [cytosol] + phosphate [cytosol]
   Genes: 869216.3.847_22.peg or 869216.3.848_23.peg or 869216.3.849_24.peg or 869216.3.850_25.peg

37. 2,2-Difluorodeoxyuridine export (DFDURIte)
   2,2-Difluorodeoxyuridine [cytosol] => 2,2-Difluorodeoxyuridine [extracellular space]
   Genes: 869216.3.847_22.peg or 869216.3.848_23.peg or 869216.3.849_24.peg or 869216.3.850_25.peg

38. ethanol reversible transport via proton symport (ETOHt2r)
   Ethanol [extracellular space] + H+ [extracellular space] <=> Ethanol [cytosol] + H+ [cytosol]

39. iron (II) transport via ABC system (FE2abc)
   ATP [cytosol] + Fe2+ [extracellular space] + H2O [cytosol] => ADP [cytosol] + Fe2+ [cytosol] + H+ [cytosol] + phosphate [cytosol]
   MetaNetX MNXR2211

40. iron (III) transport via ABC system (FE3abc), EC 3.6.3.30
   ATP [cytosol] + Fe3+ [extracellular space] + H2O [cytosol] => ADP [cytosol] + Fe3+ [cytosol] + H+ [cytosol] + phosphate [cytosol]
   MetaNetX MNXR2227

41. Folate Transport by ABCa11 (FOLABCCte)
   ATP [cytosol] + Folate [cytosol] + H2O [cytosol] => ADP [cytosol] + Folate [extracellular space] + H+ [cytosol] + phosphate [cytosol]
   Genes: 869216.3.2289_27.peg

42. formate transport via diffusion (FORt)
   Formate [extracellular space] <=> Formate [cytosol]

43. D-fructose transport via PEP:Pyr PTS (FRUpts)
   D-Fructose [extracellular space] + Phosphoenolpyruvate [cytosol] => D-Fructose 1-phosphate [cytosol] + Pyruvate [cytosol]
   Genes: SPNINV200_RS04175 and unknown gene and SPNINV200_RS05640 and SPNINV200_RS04175 and SPNINV200_RS04175
   MetaNetX MNXR82881

44. Transport of D-Fructose via Uniport (FRUt1r)
   D-Fructose [extracellular space] <=> D-Fructose [cytosol]
   MetaNetX MNXR99663

45. Galactitol transport via PEP:Pyr PTS (GALTpts)
   galactitol [extracellular space] + Phosphoenolpyruvate [cytosol] => Galactitol 1-phosphate [cytosol] + Pyruvate [cytosol]
   Genes: unknown genes and SPNINV200_RS05640 and unknown genes
   MetaNetX MNXR2532

46. D-galactose transport via ABC system (GALabc), EC 3.6.3.17
   ATP [cytosol] + D-Galactose [extracellular space] + H2O [cytosol] => ADP [cytosol] + D-Galactose [cytosol] + H+ [cytosol] + phosphate [cytosol]
   MetaNetX MNXR50923

47. D-glucosamine transport via PEP:Pyr PTS (GAMpts)
   D-Glucosamine [extracellular space] + Phosphoenolpyruvate [cytosol] => D-Glucosamine 6-phosphate [cytosol] + Pyruvate [cytosol]
   Genes: unknown gene and SPNINV200_RS05640
   MetaNetX MNXR2545

48. Glycoaldehydye reversible transport (GCALDt)
   glycolaldehyde [extracellular space] <=> glycolaldehyde [cytosol]
   MetaNetX MNXR2566

49. glucuronate transport in via proton symport (GLCURt2r)
   D-glucuronate [extracellular space] + H+ [extracellular space] <=> D-glucuronate [cytosol] + H+ [cytosol]
   MetaNetX MNXR2684

50. D-glucose transport via ABC system (GLCabc), EC 3.6.3.17
   ATP [cytosol] + D-glucose [extracellular space] + H2O [cytosol] => ADP [cytosol] + D-glucose [cytosol] + H+ [cytosol] + phosphate [cytosol]
   Genes: (SPNINV200_RS09115 and (SPNINV200_RS09105 or SPNINV200_RS08595) and (SPNINV200_RS00455 or SPNINV200_RS09110)) or SPNINV200_RS07550
   MetaNetX MNXR93922

51. D-glucose transport via PEP:Pyr PTS (GLCpts)
   D-glucose [extracellular space] + Phosphoenolpyruvate [cytosol] => D-Glucose 6-phosphate [cytosol] + Pyruvate [cytosol]
   Genes: unknown genes and SPNINV200_RS05640 and unknown gene) or (SPNINV200_RS03575 and SPNINV200_RS03575)
   MetaNetX MNXR93928

52. L-glutamate transport via proton symport, reversible (GLUt2r)
   L-glutamate [extracellular space] + H+ [extracellular space] <=> L-glutamate [cytosol] + H+ [cytosol]
   MetaNetX MNXR31615

53. Glycyl-L-asparagine transport via ABC system (GLYASNabc)
   ATP [cytosol] + Glycyl-L-asparagine [extracellular space] + H2O [cytosol] => ADP [cytosol] + Glycyl-L-asparagine [cytosol] + H+ [cytosol] + phosphate [cytosol]
   Genes: SPNINV200_RS09065 or SPNINV200_RS09075 or SPNINV200_RS09070 or (SPNINV200_RS07285 or SPNINV200_RS01750 or SPNINV200_RS09085 or SPNINV200_RS11360 or SPNINV200_RS04035)
   MetaNetX MNXR66738

54. Glycyl-L-aspartate transport via ABC system (GLYASPabc)
   ATP [cytosol] + Glycyl-L-aspartate [extracellular space] + H2O [cytosol] => ADP [cytosol] + Glycyl-L-aspartate [cytosol] + H+ [cytosol] + phosphate [cytosol]
   Genes: SPNINV200_RS09065 or SPNINV200_RS09075 or SPNINV200_RS09070 or (SPNINV200_RS01750 or SPNINV200_RS07285 or SPNINV200_RS11360 or SPNINV200_RS09085 or SPNINV200_RS04035)
   MetaNetX MNXR66732

55. Glycine betaine transport via ABC system (GLYBabc)
   ATP [cytosol] + glycine betaine [extracellular space] + H2O [cytosol] => ADP [cytosol] + glycine betaine [cytosol] + H+ [cytosol] + phosphate [cytosol]
   Genes: SPNINV200_RS08930 or SPNINV200_RS08925
   MetaNetX MNXR2744

56. Gly-Cys ABC transporter (GLYCYSabc)
   ATP [cytosol] + Gly-Cys [extracellular space] + H2O [cytosol] => ADP [cytosol] + Gly-Cys [cytosol] + H+ [cytosol] + phosphate [cytosol]
   Genes: SPNINV200_RS09065 or SPNINV200_RS09075 or SPNINV200_RS09070 or (SPNINV200_RS01750 or SPNINV200_RS07285 or SPNINV200_RS04035 or SPNINV200_RS09085 or SPNINV200_RS11360)
   MetaNetX MNXR29608

57. Glycerol Transport via Channel (GLYCt)
   Glycerol [cytosol] <=> Glycerol [extracellular space]
   Genes: SPNINV200_RS10790
   MetaNetX MNXR100343

58. Glycyl-L-glutamine transport via ABC system (GLYGLNabc)
   ATP [cytosol] + Glycyl-L-glutamine [extracellular space] + H2O [cytosol] => ADP [cytosol] + Glycyl-L-glutamine [cytosol] + H+ [cytosol] + phosphate [cytosol]
   Genes: SPNINV200_RS09065 or SPNINV200_RS09075 or SPNINV200_RS09070 or (SPNINV200_RS04035 or SPNINV200_RS11360 or SPNINV200_RS09085 or SPNINV200_RS07285 or SPNINV200_RS01750)
   MetaNetX MNXR66739

59. Glycyl-L-glutamate transport via ABC system (GLYGLUabc)
   ATP [cytosol] + Glycyl-L-glutamate [extracellular space] + H2O [cytosol] => ADP [cytosol] + Glycyl-L-glutamate [cytosol] + H+ [cytosol] + phosphate [cytosol]
   Genes: SPNINV200_RS09065 or SPNINV200_RS09075 or SPNINV200_RS09070 or (SPNINV200_RS04035 or SPNINV200_RS11360 or SPNINV200_RS09085 or SPNINV200_RS01750 or SPNINV200_RS07285)
   MetaNetX MNXR66729

60. Transport of Glycylleucine by the Apical Pept1 Amino Acid Transporters (GLYLEUPEPT1tc)
   Glycylleucine [extracellular space] + H+ [extracellular space] => Glycylleucine [cytosol] + H+ [cytosol]
   Genes: SPNINV200_RS09065 or SPNINV200_RS09075 or SPNINV200_RS09070 or (SPNINV200_RS01750 or SPNINV200_RS07285 or SPNINV200_RS11360 or SPNINV200_RS09085 or SPNINV200_RS04035)
   MetaNetX MNXR100350

61. Glycyl-L-methionine transport via ABC system (GLYMETabc)
   ATP [cytosol] + Glycyl-L-methionine [extracellular space] + H2O [cytosol] => ADP [cytosol] + Glycyl-L-methionine [cytosol] + H+ [cytosol] + phosphate [cytosol]
   Genes: SPNINV200_RS09065 or SPNINV200_RS09075 or SPNINV200_RS09070 or (SPNINV200_RS11360 or SPNINV200_RS09085 or SPNINV200_RS04035 or SPNINV200_RS07285 or SPNINV200_RS01750)
   MetaNetX MNXR66730

62. Glycyl-L-phenylalanine transport via ABC system (GLYPHEabc)
   ATP [cytosol] + Glycylphenylalanine [extracellular space] + H2O [cytosol] => ADP [cytosol] + Glycylphenylalanine [cytosol] + H+ [cytosol] + phosphate [cytosol]
   Genes: SPNINV200_RS09065 or SPNINV200_RS09075 or SPNINV200_RS09070 or (SPNINV200_RS07285 or SPNINV200_RS01750 or SPNINV200_RS04035 or SPNINV200_RS09085 or SPNINV200_RS11360)
   MetaNetX MNXR29610

63. Glycyl-L-proline transport via ABC system (GLYPROabc)
   ATP [cytosol] + Glycylproline [extracellular space] + H2O [cytosol] => ADP [cytosol] + Glycylproline [cytosol] + H+ [cytosol] + phosphate [cytosol]
   Genes: SPNINV200_RS09065 or SPNINV200_RS09075 or SPNINV200_RS09070 or (SPNINV200_RS01750 or SPNINV200_RS07285 or SPNINV200_RS04035 or SPNINV200_RS11360 or SPNINV200_RS09085)
   MetaNetX MNXR27780

64. Glycyl-L-tyrosine transport via ABC system (GLYTYRabc)
   ATP [cytosol] + Glycyl-L-tyrosine [extracellular space] + H2O [cytosol] => ADP [cytosol] + Glycyl-L-tyrosine [cytosol] + H+ [cytosol] + phosphate [cytosol]
   Genes: SPNINV200_RS09065 or SPNINV200_RS09075 or SPNINV200_RS09070 or (SPNINV200_RS04035 or SPNINV200_RS09085 or SPNINV200_RS11360 or SPNINV200_RS07285 or SPNINV200_RS01750)
   MetaNetX MNXR29611

65. H2O Transport via Diffusion (H2Ot)
   H2O [extracellular space] <=> H2O [cytosol]
   MetaNetX MNXR98641

66. h2s transport (diffusion) (H2St)
   Hydrogen sulfide [extracellular space] <=> Hydrogen sulfide [cytosol]
   MetaNetX MNXR31666

67. Heme transport via ABC system (HEMEti), EC 3.6.3.41
   ATP [cytosol] + H2O [cytosol] + Protoheme [extracellular space] => ADP [cytosol] + H+ [cytosol] + Protoheme [cytosol] + phosphate [cytosol]
   MetaNetX MNXR76153

68. Mercury (Hg+2) ABC transporter (HG2abc)
   ATP [cytosol] + H2O [cytosol] + Hg2+ [cytosol] => ADP [cytosol] + H+ [cytosol] + Hg2+ [extracellular space] + phosphate [cytosol]
   Genes: SPNINV200_RS03440 or SPNINV200_RS10370
   MetaNetX MNXR2956

69. L-histidine reversible transport via proton symport (HISt2r)
   H+ [extracellular space] + L-histidine [extracellular space] <=> H+ [cytosol] + L-histidine [cytosol]
   MetaNetX MNXR2972

70. Hydroxymethylpyrimidine transport via ABC (HMPyrABC)
   4-Amino-5-hydroxymethyl-2-methylpyrimidine [extracellular space] + ATP [cytosol] + H2O [cytosol] => 4-Amino-5-hydroxymethyl-2-methylpyrimidine [cytosol] + ADP [cytosol] + H+ [cytosol] + phosphate [cytosol]
   Genes: 869216.3.724_26.peg or 869216.3.725_29.peg

71. L-isoleucine transport via ABC system (ILEabc)
   ATP [cytosol] + H2O [cytosol] + L-isoleucine [extracellular space] => ADP [cytosol] + H+ [cytosol] + L-isoleucine [cytosol] + phosphate [cytosol]
   Genes: 869216.3.753_22.peg or 869216.3.755_23.peg or 869216.3.756_26.peg or 869216.3.757_25.peg or 869216.3.758_24.peg
   MetaNetX MNXR3094

72. Transport of L-Isoleucine  via Diffusion (ILEtec)
   L-isoleucine [extracellular space] <=> L-isoleucine [cytosol]
   Genes: 869216.3.173_29.peg
   MetaNetX MNXR100824

73. L isoleucine transport in via proton symport (ILEt2)
   H+ [extracellular space] + L-isoleucine [extracellular space] => H+ [cytosol] + L-isoleucine [cytosol]
   Genes: SPNINV200_RS02950

74. Transport of L-Isoleucine  via Sodium Symport (ILEt4)
   L-isoleucine [extracellular space] + Sodium [extracellular space] => L-isoleucine [cytosol] + Sodium [cytosol]
   Genes: 869216.3.633_27.peg
   MetaNetX MNXR100823

75. Inulin import through ABC transport system (INULINabc)
   ATP [cytosol] + H2O [cytosol] + Chicory inulin [extracellular space] => ADP [cytosol] + H+ [cytosol] + Chicory inulin [cytosol] + phosphate [cytosol]

76. Lactose transport via PEP:Pyr PTS (LACpts), EC 2.8.3.1
   Lactose [extracellular space] + Phosphoenolpyruvate [cytosol] => Lactose 6-phosphate [cytosol] + Pyruvate [cytosol]
   Genes: (SPNINV200_RS02260 or SPNINV200_RS05590) or SPNINV200_RS05585 or (SPNINV200_RS05590 or SPNINV200_RS02260)
   MetaNetX MNXR3198

77. L-leucine transport via ABC system (LEUabc)
   ATP [cytosol] + H2O [cytosol] + L-leucine [extracellular space] => ADP [cytosol] + H+ [cytosol] + L-leucine [cytosol] + phosphate [cytosol]
   Genes: 869216.3.753_22.peg or 869216.3.755_23.peg or 869216.3.756_26.peg or 869216.3.757_25.peg or 869216.3.758_24.peg
   MetaNetX MNXR3222

78. L-leucine reversible transport via proton symport (LEUt2r)
   H+ [extracellular space] + L-leucine [extracellular space] <=> H+ [cytosol] + L-leucine [cytosol]
   Genes: SPNINV200_RS02950
   MetaNetX MNXR3223

79. Transport of L-Leucine via Sodium Symport (LEUt4)
   L-leucine [extracellular space] + Sodium [extracellular space] => L-leucine [cytosol] + Sodium [cytosol]
   Genes: 869216.3.633_27.peg
   MetaNetX MNXR101056

80. L-Lactate Reversible Transport via Proton Symport (L_LACt2r)
   H+ [extracellular space] + L-lactate [extracellular space] <=> H+ [cytosol] + L-lactate [cytosol]
   MetaNetX MNXR101277

81. maltohexaose transport via ABC system (MALTHXabc)
   ATP [cytosol] + H2O [cytosol] + Maltohexaose [extracellular space] => ADP [cytosol] + H+ [cytosol] + Maltohexaose [cytosol] + phosphate [cytosol]
   Genes: SPNINV200_RS10415 or SPNINV200_RS10420 or SPNINV200_RS10410
   MetaNetX MNXR55687

82. Maltotriose transport via ABC system (MALTTRabc), EC 3.6.3
   ATP [cytosol] + H2O [cytosol] + maltotriose [extracellular space] => ADP [cytosol] + H+ [cytosol] + maltotriose [cytosol] + phosphate [cytosol]
   Genes: unknown gene and SPNINV200_RS10415 and SPNINV200_RS10410 and SPNINV200_RS10420
   MetaNetX MNXR55689

83. maltose transport via ABC system (MALTabc), EC 3.6.3.19
   ATP [cytosol] + H2O [cytosol] + Maltose [extracellular space] => ADP [cytosol] + H+ [cytosol] + Maltose [cytosol] + phosphate [cytosol]
   Genes: (SPNINV200_RS09115 and (SPNINV200_RS09105 or SPNINV200_RS08595) and (SPNINV200_RS00455 or SPNINV200_RS09110)) or SPNINV200_RS07550 or (SPNINV200_RS10420 and SPNINV200_RS10410 and SPNINV200_RS10415)
   MetaNetX MNXR3403

84. maltose transport via PEP:Pyr PTS (MALTpts)
   Maltose [extracellular space] + Phosphoenolpyruvate [cytosol] => Maltose 6-phosphate [cytosol] + Pyruvate [cytosol]
   Genes: unknown gene and SPNINV200_RS05640 and SPNINV200_RS03575 and SPNINV200_RS03575
   MetaNetX MNXR3404

85. D-mannose transport via PEP:Pyr PTS (MANpts)
   D-Mannose [extracellular space] + Phosphoenolpyruvate [cytosol] => D-Mannose 6-phosphate [cytosol] + Pyruvate [cytosol]
   Genes: (SPNINV200_RS10680 or SPNINV200_RS01415) or ((SPNINV200_RS01420 or SPNINV200_RS10685) and SPNINV200_RS01425 and SPNINV200_RS01425 and unknown gene and SPNINV200_RS05640)
   MetaNetX MNXR3429

86. L-methionyl-L-alanine transport via ABC system (METALAabc)
   ATP [cytosol] + H2O [cytosol] + L-methionyl-L-alanine [extracellular space] => ADP [cytosol] + H+ [cytosol] + L-methionyl-L-alanine [cytosol] + phosphate [cytosol]
   Genes: SPNINV200_RS09065 or SPNINV200_RS09075 or SPNINV200_RS09070 or (SPNINV200_RS09085 or SPNINV200_RS11360 or SPNINV200_RS04035 or SPNINV200_RS07285 or SPNINV200_RS01750)
   MetaNetX MNXR79907

87. D-methionine transport via ABC system (METDabc)
   ATP [cytosol] + H2O [cytosol] + D-Methionine [extracellular space] => ADP [cytosol] + H+ [cytosol] + D-Methionine [cytosol] + phosphate [cytosol]
   Genes: SPNINV200_RS00840 and unknown gene and SPNINV200_RS00825
   MetaNetX MNXR3489

88. L-methionine S-oxide transport via ABC system (METSOX1abc)
   ATP [cytosol] + H2O [cytosol] + L-Methionine Sulfoxide [extracellular space] => ADP [cytosol] + H+ [cytosol] + L-Methionine Sulfoxide [cytosol] + phosphate [cytosol]
   Genes: unknown gene and SPNINV200_RS00840 and SPNINV200_RS00825
   MetaNetX MNXR3496

89. L-methionine R-oxide transport via ABC system (METSOX2abc)
   ATP [cytosol] + H2O [cytosol] + L-methionine-R-sulfoxide [extracellular space] => ADP [cytosol] + H+ [cytosol] + L-methionine-R-sulfoxide [cytosol] + phosphate [cytosol]
   Genes: SPNINV200_RS00825 and SPNINV200_RS00840 and unknown gene
   MetaNetX MNXR27805

90. L-methionine transport via ABC system (METabc)
   ATP [cytosol] + H2O [cytosol] + L-methionine [extracellular space] => ADP [cytosol] + H+ [cytosol] + L-methionine [cytosol] + phosphate [cytosol]
   Genes: 869216.3.177_25.peg or 869216.3.179_23.peg or 869216.3.180_24.peg or 869216.3.488_26.peg or 869216.3.490_27.peg or 869216.3.491_28.peg or 869216.3.934_23.peg or 869216.3.935_23.peg or 869216.3.936_23.peg
   MetaNetX MNXR3503

91. Menaquinone secretion (menaquinone 7) (MK7te)
   Menaquinone 7 [extracellular space] => Menaquinone 7 [cytosol]
   MetaNetX MNXR80882

92. mannitol transport via PEP:Pyr PTS (MNLpts)
   D-Mannitol [extracellular space] + Phosphoenolpyruvate [cytosol] => D-Mannitol 1-phosphate [cytosol] + Pyruvate [cytosol]
   Genes: SPNINV200_RS01910 and SPNINV200_RS01920 and unknown gene and SPNINV200_RS05640 and SPNINV200_RS01910
   MetaNetX MNXR38088

93. manganese transport via ABC system (MNabc), EC 3.6.3.35
   ATP [cytosol] + H2O [cytosol] + Mn2+ [extracellular space] => ADP [cytosol] + H+ [cytosol] + Mn2+ [cytosol] + phosphate [cytosol]
   Genes: SPNINV200_RS07850 and SPNINV200_RS07855 and SPNINV200_RS07845 and unknown gene
   MetaNetX MNXR19986

94. Nicotinic acid transport in via ABC transporter (NACabc)
   ATP [cytosol] + H2O [cytosol] + Nicotinate [extracellular space] => ADP [cytosol] + H+ [cytosol] + Nicotinate [cytosol] + phosphate [cytosol]
   Genes: 869216.3.1147.peg

95. Sodium Proton Antiporter (H:Na Is 1:1) (NAt3_1)
   H+ [extracellular space] + Sodium [cytosol] <=> H+ [cytosol] + Sodium [extracellular space]
   Genes: SPNINV200_RS03090 or (unknown gene and SPNINV200_RS03090)
   MetaNetX MNXR101803

96. Nicotinamide transport by proton symport reversible (NCAMt2r)
   H+ [cytosol] + Nicotinamide [cytosol] <=> H+ [extracellular space] + Nicotinamide [extracellular space]
   MetaNetX MNXR29121

97. Transport of Ammonium ion (NH4tb), EC 3.2.1.18
   Ammonium [extracellular space] <=> Ammonium [cytosol]
   MetaNetX MNXR82602

98. NMN permease (NMNP)
   NMN [extracellular space] => NMN [cytosol]
   Genes: 869216.3.1904_8.peg
   MetaNetX MNXR3830

99. O2 transport in via diffusion (O2t5i)
   O2 [extracellular space] => O2 [cytosol]

100. Lead (Pb+2) ABC transporter (PBt)
   ATP [cytosol] + H2O [cytosol] + Lead [cytosol] => ADP [cytosol] + H+ [cytosol] + Lead [extracellular space] + phosphate [cytosol]
   Genes: SPNINV200_RS10370 or SPNINV200_RS03440
   MetaNetX MNXR94339

101. phosphate transport via ABC system (PIabc), EC 3.6.3.27
   ATP [cytosol] + H2O [cytosol] + phosphate [extracellular space] => ADP [cytosol] + H+ [cytosol] + 2 phosphate [cytosol]
   Genes: (SPNINV200_RS06630 or SPNINV200_RS10300) and (SPNINV200_RS10295 or SPNINV200_RS06635) and (SPNINV200_RS10305 or SPNINV200_RS06620 or SPNINV200_RS06625) and (SPNINV200_RS06640 or SPNINV200_RS10290)
   MetaNetX MNXR4293

102. PIt7ir
   3 Sodium [extracellular space] + phosphate [extracellular space] => 3 Sodium [cytosol] + phosphate [cytosol]
   Genes: SPNINV200_RS02340

103. Pantothenate transport via ECF transporter (PNTOabc)
   ATP [cytosol] + H2O [cytosol] + (R)-Pantothenate [extracellular space] => ADP [cytosol] + H+ [cytosol] + phosphate [cytosol] + (R)-Pantothenate [cytosol]

104. L-proline transport via ABC system (PROabc)
   ATP [cytosol] + H2O [cytosol] + L-proline [extracellular space] => ADP [cytosol] + H+ [cytosol] + phosphate [cytosol] + L-proline [cytosol]
   Genes: SPNINV200_RS08930 or SPNINV200_RS08925
   MetaNetX MNXR4453

105. Pyridoxine transport via ECF transporter (PYDXNabc)
   ATP [cytosol] + H2O [cytosol] + Pyridoxine [extracellular space] => ADP [cytosol] + H+ [cytosol] + phosphate [cytosol] + Pyridoxine [cytosol]

106. Ubiquinone-8 uptake via ABC transporter (Q8abc)
   ATP [cytosol] + H2O [cytosol] + Ubiquinone-8 [extracellular space] => ADP [cytosol] + H+ [cytosol] + phosphate [cytosol] + Ubiquinone-8 [cytosol]

107. raffinose transport via ABC system (import) (RAFFabc)
   ATP [cytosol] + H2O [cytosol] + Raffinose [extracellular space] => ADP [cytosol] + H+ [cytosol] + phosphate [cytosol] + Raffinose [cytosol]

108. riboflavin transport in via proton symport reversible (RIBFLVt2r)
   H+ [extracellular space] + Riboflavin [extracellular space] <=> H+ [cytosol] + Riboflavin [cytosol]
   Genes: SPNINV200_RS02305
   MetaNetX MNXR4624

109. salicin transport via PEP:Pyr PTS (SALCpts)
   Phosphoenolpyruvate [cytosol] + Salicin [extracellular space] => Pyruvate [cytosol] + Salicin 6-phosphate [cytosol]
   Genes: SPNINV200_RS02740 and SPNINV200_RS02740 and SPNINV200_RS02740 and SPNINV200_RS05640 and unknown gene
   MetaNetX MNXR55898

110. D sorbitol transport via PEPPyr PTS (SBTpts)
   Phosphoenolpyruvate [cytosol] + D-glucitol [extracellular space] => Pyruvate [cytosol] + D-Sorbitol 6-phosphate [cytosol]
   Genes: unknown gene and SPNINV200_RS05640 and unknown genes
   MetaNetX MNXR4785

111. sulfate transport in via proton symport (SO4t2)
   H+ [extracellular space] + sulfate [extracellular space] <=> H+ [cytosol] + sulfate [cytosol]
   MetaNetX MNXR4870

112. spermidine transport via ABC system (SPMDabc), EC 3.6.3.31
   ATP [cytosol] + H2O [cytosol] + Spermidine [extracellular space] => ADP [cytosol] + H+ [cytosol] + phosphate [cytosol] + Spermidine [cytosol]
   Genes: unknown gene and SPNINV200_RS06580 and SPNINV200_RS06570 and SPNINV200_RS06585 and unknown gene and SPNINV200_RS06575 and unknown gene
   MetaNetX MNXR29075

113. stachyose transport via ABC system (import) (STYSabc)
   ATP [cytosol] + H2O [cytosol] + Stachyose [extracellular space] => ADP [cytosol] + H+ [cytosol] + phosphate [cytosol] + Stachyose [cytosol]

114. succinate transport via proton symport (SUCCt2r)
   H+ [extracellular space] + Succinate [extracellular space] <=> H+ [cytosol] + Succinate [cytosol]
   MetaNetX MNXR4949

115. sucrose transport via PEP:Pyr PTS (SUCpts), EC 2.7.1.69
   Phosphoenolpyruvate [cytosol] + Sucrose [extracellular space] => Pyruvate [cytosol] + Sucrose 6-phosphate [cytosol]
   Genes: SPNINV200_RS05640 and unknown gene and SPNINV200_RS08225 and SPNINV200_RS08225
   MetaNetX MNXR4963

116. thiamine transport via ABC system (THMabc)
   ATP [cytosol] + H2O [cytosol] + Thiamin [extracellular space] => ADP [cytosol] + H+ [cytosol] + phosphate [cytosol] + Thiamin [cytosol]
   Genes: 869216.3.2265_25.peg or 869216.3.2266_43.peg or 869216.3.2267_44.peg
   MetaNetX MNXR5051

117. L-threonine reversible transport via proton symport (THRt2r)
   H+ [extracellular space] + L-threonine [extracellular space] <=> H+ [cytosol] + L-threonine [cytosol]
   MetaNetX MNXR5067

118. Trimethylamine N-oxide transport via proton symport, reversible (TMAOt2r)
   H+ [extracellular space] + Trimethylamine N-oxide [extracellular space] <=> H+ [cytosol] + Trimethylamine N-oxide [cytosol]

119. Trimethylamine transport via proton symport, reversible (TMAt2r)
   H+ [extracellular space] + trimethylamine [extracellular space] <=> H+ [cytosol] + trimethylamine [cytosol]

120. trehalose transport via PEP:Pyr PTS (TREpts), EC 2.7.1.69
   Phosphoenolpyruvate [cytosol] + Trehalose [extracellular space] => Pyruvate [cytosol] + alpha,alpha-Trehalose 6-phosphate [cytosol]
   Genes: unknown gene and SPNINV200_RS05640 and SPNINV200_RS09040 and SPNINV200_RS09040
   MetaNetX MNXR5126

121. uracil transport in via proton symport (URAt2)
   H+ [extracellular space] + uracil [extracellular space] => H+ [cytosol] + uracil [cytosol]
   Genes: SPNINV200_RS06285

122. L-valine transport via ABC system (VALabc)
   ATP [cytosol] + H2O [cytosol] + L-valine [extracellular space] => ADP [cytosol] + H+ [cytosol] + phosphate [cytosol] + L-valine [cytosol]
   Genes: 869216.3.753_22.peg or 869216.3.755_23.peg or 869216.3.756_26.peg or 869216.3.757_25.peg or 869216.3.758_24.peg
   MetaNetX MNXR5322

123. L-Valine Transport via Diffusion (Extracellular to Cytosol) (VALtec)
   L-valine [extracellular space] <=> L-valine [cytosol]
   Genes: 869216.3.173_29.peg
   MetaNetX MNXR105190

124. L valine transport in via proton symport (VALt2)
   H+ [extracellular space] + L-valine [extracellular space] => H+ [cytosol] + L-valine [cytosol]
   Genes: SPNINV200_RS02950

125. L-Valine Transport in via Sodium Symport (VALt4)
   Sodium [extracellular space] + L-valine [extracellular space] => Sodium [cytosol] + L-valine [cytosol]
   Genes: 869216.3.633_27.peg
   MetaNetX MNXR105189

126. xanthine transport in via proton symport (XANt2)
   H+ [extracellular space] + Xanthine [extracellular space] => H+ [cytosol] + Xanthine [cytosol]
   Genes: 869216.3.1893.peg

127. D-xylose transport via ABC system (XYLabc)
   ATP [cytosol] + H2O [cytosol] + aldehydo-D-xylose [extracellular space] => ADP [cytosol] + H+ [cytosol] + phosphate [cytosol] + aldehydo-D-xylose [cytosol]
   MetaNetX MNXR79874

128. Free Diffusion (r1421)
   formaldehyde [extracellular space] <=> formaldehyde [cytosol]
   MetaNetX MNXR99238

129. Major Facilitator(MFS) TCDB:2.A.1.14.6 (r2137)
   Chloride [extracellular space] <=> Chloride [cytosol]
   MetaNetX MNXR1218

130. 7-Aminoclonazepam transport, reversible, hypothetical reaction (t7ACZP)
   7-Aminoclonazepam [extracellular space] <=> 7-Aminoclonazepam [cytosol]

131. 7-Amino Nitrozepam transport, reversible, hypothetical reaction (tANZP)
   7-Amino Nitrozepam [extracellular space] <=> 7-Amino Nitrozepam [cytosol]

132. Chloramphenicol transport, reversible, hypothetical reaction (tCAP)
   Chloramphenicol [extracellular space] <=> Chloramphenicol [cytosol]

133. Clonazepam transport, reversible, hypothetical reaction (tCZP)
   Clonazepam [extracellular space] <=> Clonazepam [cytosol]

134. Nitrosochloramphenicol transport, reversible, hypothetical reaction (tNCAP)
   Nitrosochloramphenicol [extracellular space] <=> Nitrosochloramphenicol [cytosol]

135. Nitrazepam transport, reversible, hypothetical reaction (tNZP)
   Nitrazepam, Benzalin, Neozepam [extracellular space] <=> Nitrazepam, Benzalin, Neozepam [cytosol]

136. Copper transport via ABC system (Cuabc), EC 3.6.3.4
   ATP [cytosol] + Cu2+ [extracellular space] + H2O [cytosol] => ADP [cytosol] + Cu2+ [cytosol] + H+ [cytosol] + phosphate [cytosol]
   Genes: SPNINV200_RS10370 or SPNINV200_RS03440
   MetaNetX MNXR19990

137. Copper export via ATPase (Cut1), EC 3.6.3, 3.6.3.4
   ATP [cytosol] + Cu2+ [cytosol] + H2O [cytosol] => ADP [cytosol] + Cu2+ [extracellular space] + H+ [cytosol] + phosphate [cytosol]
   Genes: SPNINV200_RS10370 or SPNINV200_RS03440
   MetaNetX MNXR19990

138. magnesium transport via ABC system (MG2abc), EC 3.6.3.2
   ATP [cytosol] + H2O [cytosol] + magnesium [extracellular space] => ADP [cytosol] + H+ [cytosol] + magnesium [cytosol] + phosphate [cytosol]
   MetaNetX MNXR3513

139. magnesium transport in/out via permease (no H+) (MGt5)
   magnesium [cytosol] <=> magnesium [extracellular space]
   Genes: SPNINV200_RS00945 or SPNINV200_RS08375
   MetaNetX MNXR3516

140. Putrescine-ABC transport (PTRCabc), EC 3.6.3.31
   ATP [cytosol] + H2O [cytosol] + Putrescine [extracellular space] => ADP [cytosol] + H+ [cytosol] + phosphate [cytosol] + Putrescine [cytosol]
   Genes: SPNINV200_RS06580 and unknown gene and SPNINV200_RS06570 and SPNINV200_RS06585 and unknown gene and SPNINV200_RS06575 and unknown gene
   MetaNetX MNXR29076

141. putrescine excretion (cytosol to extracellular) (PTRCtex2)
   Putrescine [cytosol] => Putrescine [extracellular space]